One subsystem of Path2Models BMID000000140822, a genome-scale metabolic model of Pantoea ananatis LMG 5342: 9 reactions and 5 genes.
The model assigns no subsystems; reactions are grouped by the KEGG pathway of their KEGG reaction, so a group may be only a fragment of its pathway. Arrows are two-way because the pipeline did not curate directions.

reaction | equation | compartment | EC | gene rule | PMID
R07859 | alpha-linolenate + 1-acylglycerophosphocholine <-> a 1,2-diacyl-sn-glycero-3-phosphocholine + H2O | intracellular | 3.1.1.4 | PANA5342_4251 | -
R07860 | 2-acylglycerophosphocholine + alpha-linolenate <-> a 1,2-diacyl-sn-glycero-3-phosphocholine + H2O | intracellular | 3.1.1.32 | PANA5342_4251 | -
R07891 | CoA + OPC8-3-ketoacyl-CoA <-> acetyl-CoA(4-) + OPC6-CoA | intracellular | 2.3.1.16 | MetaCyc_GJWO_733_MONOMER or MetaCyc_GJWO_4305_MONOMER | -
R07895 | CoA + OPC6-3-ketoacyl-CoA <-> acetyl-CoA(4-) + OPC4-CoA | intracellular | 2.3.1.16 | MetaCyc_GJWO_733_MONOMER or MetaCyc_GJWO_4305_MONOMER | -
R07899 | CoA + OPC4-3-ketoacyl-CoA <-> acetyl-CoA(4-) + jasmonoyl-CoA | intracellular | 2.3.1.16 | MetaCyc_GJWO_733_MONOMER or MetaCyc_GJWO_4305_MONOMER | -
R07902 | H2O + jasmonoyl-CoA <-> H(+) + CoA + (+)-7-iso-jasmonate | intracellular | 3.1.2.20, 3.2.1.- | MetaCyc_GJWO_3343_MONOMER | -
R07897 | H2O + OPC4-trans-2-enoyl-CoA <-> OPC4-3-hydroxyacyl-CoA | intracellular | 4.2.1.17, 4.2.1.74 | MetaCyc_GJWO_2171_MONOMER | -
R07889 | H2O + OPC8-trans-2-enoyl-CoA <-> OPC8-3-hydroxyacyl-CoA | intracellular | 4.2.1.17, 4.2.1.74 | MetaCyc_GJWO_2171_MONOMER | -
R07893 | H2O + OPC6-trans-2-enoyl-CoA <-> OPC6-3-hydroxyacyl-CoA | intracellular | 4.2.1.17, 4.2.1.74 | MetaCyc_GJWO_2171_MONOMER | -

Subsystem: alpha-Linolenic acid metabolism